Exchange and demand reactions in an organism or community that the file does not name
Subsystem of S42_minglc_871_04-11-2021 (andreas-wagner-uzh/community-assembly-2022), a genome-scale metabolic model of an organism or community that the file does not name. It holds 316 reactions.

Boundary reactions, extracellular space, leaves the system: g3ps; Glucuronate; kdo2-lipid iva; D-Lactate; progly; 3'-CMP; octanoate; Succinate; Pyruvate; Acetaldehyde; malttr; hacolipa; acolipa; glyc3p; ttdca; din; udpacgal; gtp; for; chol; 3amp; glcr; no; 3gmp; gal; idon-L; fald; 3ump; tyr-L; trp-L; D-Malate; acmum; tyrp; tre; adn; cit; csn; fuc-L; arab-L; pppn; ins; udpgal; g3pi; galctn-L; dca; tma; butso3; so2; ddca; cgly; LalaDgluMdapDala; manglyc; adocbl; malthx; ala-L; gly; gthrd; fecrm; xyl-D; fe3; maltpt; no3; so3; cys-D; melib; lipa_cold; skm; feenter; asn-L; cytd; xylu-L; fe3dhbzs; feoxam; udpg; oxam; ptrc; thm; dgmp; ac; peamn; duri; cpgn; 4hba; acac; cys-L; uacgam; gmp; glyc; 3hcinnm; gam6p; his-L; eca4colipa; h2o2; etoh; gua; ade; ump; 23cump; sulfac; rib-D; acgam; 12ppd-R; nac; xmp; 12ppd-S; cbl1; 3hpppn; colipa; 4-hydroxy-5-methyl-3(2H)-furanone; gam; cpgn-un; metsox-S-L; dump; ser-D; cu; 2,5-Diaminopentanoate; tmao; thrp; halipa; fruur; gln-L; glyb; no2; 23cgmp; pro-L; acnam; hdca; n2o; lys-L; akg; hxan; frulys; ile-L; uri; mso3; pacald; lipa; lac-L; man6p; 23dappa; 26dap-M; glyald; taur; 23ccmp; enlipa; pnto-R; dimp; fe3hox; dtmp; glyc2p.

Boundary reactions, extracellular space, leaves the system: gdp; psclys; 2ddglcn; dms; nmn; ppt; mnl; Sorbitol; 5dglcn; alltn; acser; 34dhpac; hxa; tym; tartr-L; inost; g3pg; 14glucan; alaala; but; cmp; ppa; enter; ser-L; f6p; galct-D; anhgm; xtsn; etha; aacald; asp-L; ura; dAMP; fe3dcit; 4abut; metsox-R-L; rmn; 15dap; xan; dopa; glyclt; 23camp; fru; ocdcea; ocdca; galur; pser-L; dcyt; thr-L; hdcea; malt; fe3hox-un; tcynt; gal1p; hom-L; met-D; indole; r5p; g1p; dha; thym; g3pc; sucr; ttdcea; dgsn; lyx-L; acgam1p; orot; galctn-D; cyan; met-L; ppal; cynt; thymd; dad-2; isetac; Fumarate; tsul; leu-L; ethso3; h2s; LalaDgluMdap; gal-bD; ascb-L; pheme; imp; val-L; gsn; ala-B; glu-L; arg-L; dmso; all-D; amp; minohp; urea; acmana; arbtn; arbtn; g3pe; h2; dcmp; fecrm-un; Glycerate; 5'-deoxyribose; acgal; feoxam-un; galt; maltttr; lcts; agm; ala-D; glcn; mmet; spmd; glcur1p; udpglcur; g6p; acgal1p; phe-L; man; mal-L; 4hoxpacd; 3-Hydroxypropanoate; C01013; 5-Methylthio-D-ribose; C03089; L-alanine-D-glutamate; L-alanine-L-glutamate; Arbutin; C06186; Aerobactin; Biotin; C00120; N,N'-diacetylchitobiose; C01674; Core oligosaccharide lipid A diphosphate; fe3hox-un; feoxam-un; L-Galactonate; C15930; Lipoate; C00725; Methanol; C00132; metsox_S__L_e; L-Methionine Sulfoxide; Pyridoxamine; C00534; Pyridoxal; C00250; Pyridoxine; C00314; Quinate; C00296; D-tartrate; C02107.

Boundary reactions, extracellular space, both ways: mg2; o2; cu2; so4; glc-D; pi; h2o; ca2; co2; mobd; Chloride; fe2; mn2; ni2; zn2; cobalt2; k; h; nh4; Chloride; C00698.

Boundary reactions, cytosol, leaves the system: aacald; amob; (2R,4S)-2-methyl-2,3,3,4-tetrahydroxytetrahydrofuran.